Inositol phosphate metabolism in Escherichia coli HS
Subsystem of AGORA2 Escherichia coli HS, a genome-scale metabolic model of Escherichia coli HS, version 2.01. It holds 10 reactions and 9 genes.

1. 1-Phosphatidyl-1D-Myo-Inositol-3, 4-Bisphosphate 4-Phosphohydrolase, EC 3.1.3.66
   H2O + 1-phosphatidyl-1D-myo-inositol 3,4-bisphosphate(5-) => 1-phosphatidyl-1D-myo-inositol 3-phosphate(3-) + phosphate  (cytosol)
   Genes: ECHS_RS22000

2. Inositol-1, 4, 5-Trisphosphate 3-Kinase
   ATP + 1D-myo-inositol 1,4,5-trisphosphate(6-) => ADP + H+ + 1D-myo-inositol 1,3,4,5-tetrakisphosphate(8-)  (cytosol)
   Genes: WP_000570540.1 or ECHS_RS05000

3. Inositol-1, 3, 4, 5-Trisphosphate 5-Phosphatase
   H2O + 1D-myo-inositol 1,3,4,5-tetrakisphosphate(8-) => 1D-myo-inositol 1,3,4-trisphosphate(6-) + phosphate  (cytosol)
   Genes: WP_000589416.1

4. Inositol-1, 4, 5-Trisphosphate 5-Phosphatase
   H2O + 1D-myo-inositol 1,4,5-trisphosphate(6-) => (1R,2R,3R,4R,5R,6S)-2,3,5,6-tetrahydroxy-4-(phosphonatooxy)cyclohexyl phosphate + phosphate  (cytosol)
   Genes: WP_000589416.1

5. Myo-Inositol 1-Phosphatase, EC 3.1.3.25
   H2O + 1D-myo-inositol 1-phosphate(2-) => myo-inositol + phosphate  (cytosol)
   Genes: ECHS_RS13250

6. Inositol-3, 4-Bisphosphate 4-Phosphatase, EC 3.1.3.66
   H2O + 1D-myo-Inositol 3,4-bisphosphate => 1D-myo-inositol 3-phosphate(2-) + phosphate  (cytosol)
   Genes: ECHS_RS22000

7. Myo-Inositol 3-Phosphatase, EC 3.1.3.25
   H2O + 1D-myo-inositol 3-phosphate(2-) => myo-inositol + phosphate  (cytosol)
   Genes: ECHS_RS13250

8. Myo-Inositol 4-Phosphatase, EC 3.1.3.25
   H2O + 1D-myo-inositol 4-phosphate(2-) => myo-inositol + phosphate  (cytosol)
   Genes: ECHS_RS13250

9. myo-Inositol-hexakisphosphate 6-phosphohydrolase
   H2O + myo-inositol hexakisphosphate(12-) <=> myo-inositol 1,3,4,5,6-pentakisphosphate(10-) + phosphate  (cytosol)
   Genes: ECHS_RS22785 or WP_001132955.1

10. ATP:1-phosphatidyl-1D-myo-inositol-4-phosphate 5-phosphotransferase
   ATP + 1-phosphatidyl-1D-myo-inositol 4-phosphate(3-) <=> ADP + H+ + phosphatidylinositol 4,5-bisphosphate  (cytosol)
   Genes: WP_000818618.1 or WP_000193393.1

Genes: ECHS_RS22000, WP_000589416.1, WP_000570540.1, ECHS_RS05000, ECHS_RS13250, ECHS_RS22785, WP_001132955.1, WP_000818618.1, WP_000193393.1